iFap484 (opencobra/cobratoolbox): coprogen
Organism: an organism or community that the file does not name
6 reactions and 9 genes.

reaction | equation | compartment | EC | gene rule | PMID
CPGNtonex: Coprogen transport via ton system (extracellular) | H+ [extracellular space] => H+ [cytosol] + coprogen_C35H52N6O13Fe [extracellular space] | several | - | FAEPRAA2165_01461 and FAEPRAA2165_02911 and FAEPRAA2165_03107 and FAEPRAA2165_01462 and FAEPRAA2165_01463 and FAEPRAA2165_02910 and FAEPRAA2165_03110 and FAEPRAA2165_01464 and FAEPRAA2165_03108 | -
CPGNabcpp: coprogen transport via ABC system (periplasm) | ATP_C10H16N5O13P3 [cytosol] + H2O_H2O [cytosol] + coprogen_C35H52N6O13Fe [extracellular space] => ADP_C10H15N5O10P2 [cytosol] + H+ [cytosol] + Phosphate_H3O4P [cytosol] + coprogen_C35H52N6O13Fe [cytosol] | several | - | FAEPRAA2165_01461 and FAEPRAA2165_02911 and FAEPRAA2165_03107 and FAEPRAA2165_01462 and FAEPRAA2165_01463 and FAEPRAA2165_02910 and FAEPRAA2165_03110 and FAEPRAA2165_01464 and FAEPRAA2165_03108 | -
CPGNR1: coprogen(Fe(III)) reductase | Flavin adenine dinucleotide reduced_C27H35N9O15P2 + 2 coprogen_C35H52N6O13Fe => 2 H+ + Flavin adenine dinucleotide oxidized_C27H33N9O15P2 + 2 Fe2+_Fe + 2 coprogen unloaded (no Fe(III))_C35H52N6O13 | cytosol | - | FAEPRAA2165_01461 and FAEPRAA2165_02911 and FAEPRAA2165_03107 and FAEPRAA2165_01462 and FAEPRAA2165_01463 and FAEPRAA2165_02910 and FAEPRAA2165_03110 and FAEPRAA2165_01464 and FAEPRAA2165_03108 | -
CPGNUtpp: coprogen unloaded secretion | H+ [extracellular space] + coprogen unloaded (no Fe(III))_C35H52N6O13 [cytosol] => H+ [cytosol] + coprogen unloaded (no Fe(III))_C35H52N6O13 [extracellular space] | several | - | FAEPRAA2165_01461 and FAEPRAA2165_02911 and FAEPRAA2165_03107 and FAEPRAA2165_01462 and FAEPRAA2165_01463 and FAEPRAA2165_02910 and FAEPRAA2165_03110 and FAEPRAA2165_01464 and FAEPRAA2165_03108 | -
CPGNR2: coprogen(Fe(III)) reductase | Reduced FMN_C17H21N4O9P + 2 coprogen_C35H52N6O13Fe => 2 H+ + FMN_C17H21N4O9P + 2 Fe2+_Fe + 2 coprogen unloaded (no Fe(III))_C35H52N6O13 | cytosol | - | FAEPRAA2165_01461 and FAEPRAA2165_02911 and FAEPRAA2165_03107 and FAEPRAA2165_01462 and FAEPRAA2165_01463 and FAEPRAA2165_02910 and FAEPRAA2165_03110 and FAEPRAA2165_01464 and FAEPRAA2165_03108 | -
CPGNR3: coprogen(Fe(III)) reductase | Reduced riboflavin_C17H22N4O6 + 2 coprogen_C35H52N6O13Fe => 2 H+ + Riboflavin_C17H20N4O6 + 2 Fe2+_Fe + 2 coprogen unloaded (no Fe(III))_C35H52N6O13 | cytosol | - | FAEPRAA2165_01461 and FAEPRAA2165_02911 and FAEPRAA2165_03107 and FAEPRAA2165_01462 and FAEPRAA2165_01463 and FAEPRAA2165_02910 and FAEPRAA2165_03110 and FAEPRAA2165_01464 and FAEPRAA2165_03108 | -